Pantothenate and CoA biosynthesis in Limosilactobacillus reuteri
Subsystem of Lactobacillus reuteri strain 117r (Tjmoutinho/Lactobacillus), a genome-scale metabolic model of Limosilactobacillus reuteri. It holds 11 reactions and 7 genes.
The model file names no subsystems; reactions are grouped by the subsystem or pathway that their identifiers have in BiGG, VMH, KEGG or MetaCyc, so a group may be only a fragment of its pathway.

- ATP + PAN <-> ADP + H+ + 4-phosphopantothenate in the cytosol. ATP:pantothenate 4'-phosphotransferase (EC 2.7.1.33), encoded by 1598_._324_._peg_._302 or 1598_._324_._peg_._302.
- CTP + L-Cysteine + 4-phosphopantothenate -> PPi + CMP + 2 H+ + (R)-4'-Phosphopantothenoyl-L-cysteine in the cytosol. (R)-4'-Phosphopantothenate:L-cysteine ligase (EC 6.3.2.5), encoded by 1598_._324_._peg_._1579.
- ATP + N-Pantothenoylcysteine <-> ADP + H+ + (R)-4'-Phosphopantothenoyl-L-cysteine in the cytosol. ATP:pantothenate 4'-phosphotransferase (EC 2.7.1.33), encoded by 1598_._324_._peg_._302.
- H+ + (R)-4'-Phosphopantothenoyl-L-cysteine -> CO2 + Phosphopantetheine in the cytosol. N-[(R)-4'-Phosphopantothenoyl]-L-cysteine carboxy-lyase (EC 4.1.1.36), encoded by 1598_._324_._peg_._1579 and 1598_._324_._peg_._1579.
- ATP + Phosphopantetheine <-> PPi + Dephospho-CoA in the cytosol. ATP:pantetheine-4'-phosphate adenylyltransferase (EC 2.7.7.3), encoded by 1598_._324_._peg_._2041.
- ATP + Dephospho-CoA -> ADP + CoA + H+ in the cytosol. ATP:dephospho-CoA 3'-phosphotransferase (EC 2.7.1.24), encoded by 1598_._324_._peg_._1144.
- ATP + Pantetheine <-> ADP + H+ + Phosphopantetheine in the cytosol. ATP:pantothenate 4'-phosphotransferase (EC 2.7.1.33, 2.7.1.34), encoded by 1598_._324_._peg_._302.
- 2 H+ + Phosphopantetheine + apo-ACP -> H2O + ACP in the cytosol. [Acyl-carrier-protein] 4'-pantetheine-phosphohydrolase (EC 3.1.4.14), no gene assigned.
- ATP + L-Cysteine + 4-phosphopantothenate -> PPi + AMP + 2 H+ + (R)-4'-Phosphopantothenoyl-L-cysteine in the cytosol. (R)-4'-Phosphopantothenate:L-cysteine ligase (EC 6.3.2.5, 6.3.2.51), encoded by 1598_._324_._peg_._1579.
- NADP + Pantoate <-> NADPH + H+ + 2-Dehydropantoate in the cytosol. (R)-Pantoate:NADP+ 2-oxidoreductase (EC 1.1.1.169), encoded by (1598_._324_._peg_._225 or 1598_._324_._peg_._865) or (1598_._324_._peg_._225 or 1598_._324_._peg_._865).
- H2O + 3-Methyl-2-oxobutanoate + 5-10-Methylenetetrahydrofolate <-> Tetrahydrofolate + 2-Dehydropantoate in the cytosol. 5,10-Methylenetetrahydrofolate:3-methyl-2-oxobutanoate hydroxymethyltransferase (EC 2.1.2.11), encoded by 1598_._324_._peg_._1231.

Genes: 1598_._324_._peg_._1579, 1598_._324_._peg_._1144, 1598_._324_._peg_._2041, 1598_._324_._peg_._302, 1598_._324_._peg_._225, 1598_._324_._peg_._865, 1598_._324_._peg_._1231